One subsystem of 1208_or_mb1_mdr_rdr_dp_mb2_lib_bz_fix (JorgeAEP/JorgeEspejel_MasterThesis), a genome-scale metabolic model of an organism or community that the file does not name: 8 reactions and 2 genes.
The model file names no subsystems; reactions are grouped by the subsystem or pathway that their identifiers have in BiGG, VMH, KEGG or MetaCyc, so a group may be only a fragment of its pathway.

- H+ + 2 NADPH + 2 4 6 Trinitrotoluene -> 4 Hydroxylamino 2 6 dinitrotoluene + H2O + 2 NADP+ in the cytosol. TNT nitroreductase 4 Hydroxylamino 2 6 dinitrotoluene, encoded by GJPKOK_01669 or GJPKOK_03279.
- 4 Hydroxylamino 2 6 dinitrotoluene + 2 4 6 trinitrotoluene Meisenheimer dihydride complex -> N N bis 3 5 dinitrotolyl amine + H2O + Nitrite in the cytosol. 2 4 6 dinitrotoluene meisenheimer dihydrideTNT derived hydroxylamines condensation, spontaneous (no gene).
- N N bis 3 5 dinitrotolyl amine [cytosol] + H+ [periplasm] -> N N bis 3 5 dinitrotolyl amine [extracellular space] + H+ [cytosol]. N N bis 3 5 dinitrotolyl  amine extrusion pump, no gene assigned.
- H+ + 2 NADPH + 2 4 6 Trinitrotoluene -> 2 Hydroxylamino 4 6 dinitrotoluene + H2O + 2 NADP+ in the cytosol. TNT nitroreductase 2 Hydroxylamino 4 6 dinitrotoluene, encoded by GJPKOK_01669 or GJPKOK_03279.
- 2 Hydroxylamino 4 6 dinitrotoluene + 2 4 6 trinitrotoluene Meisenheimer dihydride complex -> N 2 methyl 3 5 dinitrophenyl 4 methyl 3 5 dinitroaniline + H2O + Nitrite in the cytosol. 2 4 6 dinitrotoluene meisenheimer dihydrideTNT derived hydroxylamines condensation, spontaneous (no gene).
- N 2 methyl 3 5 dinitrophenyl 4 methyl 3 5 dinitroaniline [cytosol] + H+ [periplasm] -> N 2 methyl 3 5 dinitrophenyl 4 methyl 3 5 dinitroaniline [extracellular space] + H+ [cytosol]. N  2 methyl 3 5 dinitrophenyl  4 methyl 3 5 dinitroaniline extrusion pump, no gene assigned.
- H+ + NADPH + 2 2 4 6 Trinitrotoluene -> NADP+ + 2 2 4 6 Trinitrotoluene Meisenheimer monohydride complex in the cytosol. TNT nitroreductase Meisenheimer monohydride complex forming, encoded by GJPKOK_03279.
- H+ + NADPH + 2 2 4 6 Trinitrotoluene Meisenheimer monohydride complex -> NADP+ + 2 2 4 6 trinitrotoluene Meisenheimer dihydride complex in the cytosol. TNT nitroreductase Meisenheimer dihydride complex forming, encoded by GJPKOK_03279.

Genes: GJPKOK_01669, GJPKOK_03279

Subsystem: Xenobiotic tolerance